di-trans,poly-cis-undecaprenyl phosphate biosynthesis in an organism or community that the file does not name
Subsystem of L_lactis_310 (DriesClose/Validation-PaRMMoSaHN), a genome-scale metabolic model of an organism or community that the file does not name. It holds 9 reactions and 2 genes.

reaction | equation | compartment | EC | gene rule | PMID
(2E,6E)-farnesyl-diphosphate:isopentenyl-diphosphate cistransferase (adding 8 isopentenyl units) | 7 Isopentenyldiphosphate + trans,trans,cis-Geranylgeranyl diphosphate → 7 PPi + 7 H+ + Bactoprenyl diphosphate | cytosol | 2.5.1.31 | MAHDIM_12140 | -
Undecaprenyl-diphosphate phosphohydrolase | H2O + Bactoprenyl diphosphate → Phosphate + 2 H+ + Undecaprenylphosphate | cytosol | 3.6.1.27 | MAHDIM_12455 | -
trans,trans,cis-geranylgeranyl-diphosphate:isopentenyl-diphosphate | H+ + Isopentenyldiphosphate + trans,trans,cis-Geranylgeranyl diphosphate → PPi + ditrans,dicis-Pentaprenyl diphosphate | cytosol | 2.5.1.31 | MAHDIM_12140 | -
ditrans,dicis-pentaprenyl-diphosphate:isopentenyl-diphosphate | Isopentenyldiphosphate + ditrans,dicis-Pentaprenyl diphosphate → PPi + H+ + ditrans,tricis-Hexaprenyl diphosphate | cytosol | 2.5.1.31 | MAHDIM_12140 | -
ditrans,tricis-hexaprenyl-diphosphate:isopentenyl-diphosphate | Isopentenyldiphosphate + ditrans,tricis-Hexaprenyl diphosphate → PPi + H+ + ditrans,tetracis-Heptaprenyl diphosphate | cytosol | 2.5.1.31 | MAHDIM_12140 | -
ditrans,tetracis-heptaprenyl-diphosphate:isopentenyl-diphosphate | Isopentenyldiphosphate + ditrans,tetracis-Heptaprenyl diphosphate → PPi + H+ + ditrans,pentacis-Octaprenyl diphosphate | cytosol | 2.5.1.31 | MAHDIM_12140 | -
ditrans,pentacis-octaprenyl-diphosphate:isopentenyl-diphosphate | Isopentenyldiphosphate + ditrans,pentacis-Octaprenyl diphosphate → PPi + H+ + ditrans,hexacis-Nonaprenyl diphosphate | cytosol | 2.5.1.31 | MAHDIM_12140 | -
ditrans,hexacis-nonaprenyl-diphosphate:isopentenyl-diphosphate | Isopentenyldiphosphate + ditrans,hexacis-Nonaprenyl diphosphate → PPi + 3 H+ + all trans Decaprenyl diphosphate | cytosol | 2.5.1.31 | MAHDIM_12140 | -
Di-trans-poly-cis-decaprenylcistransferase | Isopentenyldiphosphate + all trans Decaprenyl diphosphate → PPi + H+ + Bactoprenyl diphosphate | cytosol | 2.5.1.31 | MAHDIM_12140 | -